One subsystem of GCF_000008545.1_ASM854v1 (knightmare0227/DuoMet), a genome-scale metabolic model of an organism or community that the file does not name: 24 reactions and 22 genes.
The model file names no subsystems; reactions are grouped by the subsystem or pathway that their identifiers have in BiGG, VMH, KEGG or MetaCyc, so a group may be only a fragment of its pathway.

1. Acetylornithine deacetylase, EC 3.5.1.14, 3.5.1.16
   N2-Acetyl-L-ornithine + H2O => Acetate + Ornithine  (cytosol)
   Genes: NP_229466.1

2. Ornithine carbamoyltransferase, EC 2.1.3.3
   Carbamoyl phosphate + Ornithine <=> L-Citrulline + H+ + Phosphate  (cytosol)
   Genes: NP_228903.1

3. Argininosuccinate synthase, EC 6.3.4.5
   L-Aspartate + ATP + L-Citrulline => AMP + N(omega)-(L-Arginino)succinate + H+ + Diphosphate  (cytosol)
   Genes: NP_229577.1

4. Argininosuccinate lyase, EC 4.3.2.1
   N(omega)-(L-Arginino)succinate <=> L-Arginine + Fumarate  (cytosol)
   Genes: NP_229578.1

5. Ornithine Decarboxylase, EC 4.1.1.17
   H+ + Ornithine => CO2 + Putrescine  (cytosol)
   Genes: NP_229669.1

6. Spermidine synthase, EC 2.5.1.16
   S-Adenosylmethioninamine + Putrescine => 5-Methylthioadenosine + H+ + Spermidine  (cytosol)
   Genes: NP_228463.1

7. Methylthioadenosine nucleosidase, EC 3.2.2.16, 3.2.2.9
   5-Methylthioadenosine + H2O => 5-Methylthio-D-ribose + Adenine  (cytosol)
   Genes: NP_228935.1

8. 5-methylthioribose kinase, EC 2.7.1.100
   5-Methylthio-D-ribose + ATP => 5-Methylthio-5-deoxy-D-ribose 1-phosphate + ADP + H+  (cytosol)

9. 5-methylthioribose-1-phosphate isomerase, EC 5.3.1.23
   5-Methylthio-5-deoxy-D-ribose 1-phosphate <=> 5-Methylthio-5-deoxy-D-ribulose 1-phosphate  (cytosol)
   Genes: NP_228719.1 or NP_229239.1

10. Ornithine transaminase, EC 2.6.1.13
   2-Oxoglutarate + Ornithine <=> L-Glutamate 5-semialdehyde + L-Glutamate  (cytosol)
   Genes: NP_229582.1

11. L-glutamate 5-semialdehyde dehydratase (spontaneous)
   L-Glutamate 5-semialdehyde => 1-Pyrroline-5-carboxylate + H2O + H+  (cytosol)
   Genes: none (spontaneous)

12. Pyrroline-5-carboxylate reductase, EC 1.5.1.2
   1-Pyrroline-5-carboxylate + 2 H+ + NADPH => NADP+ + L-Proline  (cytosol)
   Genes: NP_228388.1

13. PROR
   L-Proline <=> D-Proline + H+  (cytosol)
   Genes: NP_229397.1

14. N-acetylglutamate synthase, EC 2.3.1.1
   Acetyl-CoA + L-Glutamate => N-Acetyl-L-glutamate + CoA + H+  (cytosol)
   Genes: NP_229580.1

15. Acetylglutamate kinase, EC 2.7.2.8
   N-Acetyl-L-glutamate + ATP => N-Acetyl-L-glutamyl 5-phosphate + ADP  (cytosol)
   Genes: NP_229581.1

16. N-acetyl-g-glutamyl-phosphate reductase, EC 1.2.1.38
   N-Acetyl-L-glutamate 5-semialdehyde + NADP+ + Phosphate <=> N-Acetyl-L-glutamyl 5-phosphate + H+ + NADPH  (cytosol)
   Genes: NP_229579.1

17. Acetylornithine transaminase, EC 2.6.1.11
   N2-Acetyl-L-ornithine + 2-Oxoglutarate <=> N-Acetyl-L-glutamate 5-semialdehyde + L-Glutamate  (cytosol)
   Genes: NP_229582.1

18. Glutamate 5-kinase, EC 2.7.2.11
   ATP + L-Glutamate => ADP + L-Glutamate 5-phosphate  (cytosol)
   Genes: NP_228106.1

19. Glutamate-5-semialdehyde dehydrogenase, EC 1.2.1.41
   L-Glutamate 5-phosphate + H+ + NADPH => L-Glutamate 5-semialdehyde + NADP+ + Phosphate  (cytosol)
   Genes: NP_228105.1

20. Adenosylmethionine decarboxylase, EC 4.1.1.50
   S-Adenosyl-L-methionine + H+ => S-Adenosylmethioninamine + CO2  (cytosol)
   Genes: NP_228464.1

21. Carbamoyl-phosphate synthase (glutamine-hydrolysing), EC 6.3.5.5
   2 ATP + L-Glutamine + H2O + Bicarbonate => 2 ADP + Carbamoyl phosphate + L-Glutamate + 2 H+ + Phosphate  (cytosol)
   Genes: NP_228367.1 and NP_228368.1

22. L hydroxyproline reductase  NADP, EC 1.5.1.12, 1.5.1.2
   L 1 Pyrroline 3 hydroxy 5 carboxylate + 2 H+ + NADPH <=> Trans 4 Hydroxy L proline + NADP+  (cytosol)
   Genes: NP_228388.1

23. L-1-pyrroline-3-hydroxy-5-carboxylate dehydrogenase, EC 1.2.1.88, 1.5.1.12
   L 1 Pyrroline 3 hydroxy 5 carboxylate + 2 H2O + NAD+ => L erythro 4 Hydroxyglutamate + H+ + NADH  (cytosol)

24. L erythro 4 Hydroxyglutamate2 oxoglutarate aminotransferase, EC 2.6.1.23
   2-Oxoglutarate + L erythro 4 Hydroxyglutamate => 4 Hydroxy 2 oxoglutarate + L-Glutamate  (cytosol)
   Genes: NP_229060.1 or NP_229498.1

Genes: NP_229581.1, NP_229580.1, NP_229466.1, NP_229582.1, NP_228464.1, NP_229579.1, NP_229578.1, NP_229577.1, NP_228367.1, NP_228368.1, NP_229060.1, NP_229498.1, NP_228105.1, NP_228106.1, NP_228388.1, NP_228935.1, NP_228719.1, NP_229239.1, NP_228903.1, NP_229669.1, NP_229397.1, NP_228463.1

Subsystem: Arginine and proline metabolism